Cardiolipin Biosynthesis CL(18:1(9Z)/14:0/20:3(11Z,14Z,17Z)/14:0) (SMP0651836)

Organism: Rattus norvegicus
Category: Metabolite Pathway / Metabolic
Propagated by homology from SMP0213955

Summary:
Cardiolipin (CL) is an important component of the inner mitochondrial membrane where it constitutes about 20% of the total lipid composition. It is essential for the optimal function of numerous enzymes that are involved in mitochondrial energy metabolism (Wikipedia). Cardiolipin biosynthesis occurs mainly in the mitochondria, but there also exists an alternative synthesis route for CDP-diacylglycerol that takes place in the endoplasmic reticulum. This second route may supplement this pathway. All membrane-localized enzymes are coloured dark green in the image. First, dihydroxyacetone phosphate (or glycerone phosphate) from glycolysis is used by the cytosolic enzyme glycerol-3-phosphate dehydrogenase [NAD(+)] to synthesize sn-glycerol 3-phosphate. Second, the mitochondrial outer membrane enzyme glycerol-3-phosphate acyltransferase esterifies an acyl-group to the sn-1 position of sn-glycerol 3-phosphate to form 1-acyl-sn-glycerol 3-phosphate (lysophosphatidic acid or LPA). Third, the enzyme 1-acyl-sn-glycerol-3-phosphate acyltransferase converts LPA into phosphatidic acid (PA or 1,2-diacyl-sn-glycerol 3-phosphate) by esterifying an acyl-group to the sn-2 position of the glycerol backbone. PA is then transferred to the inner mitochondrial membrane to continue cardiolipin synthesis. Fourth, magnesium-dependent phosphatidate cytidylyltransferase catalyzes the conversion of PA into CDP-diacylglycerol. Fifth, CDP-diacylglycerol--glycerol-3-phosphate 3-phosphatidyltransferase synthesizes phosphatidylglycerophosphate (PGP). Sixth, phosphatidylglycerophosphatase and protein-tyrosine phosphatase dephosphorylates PGP to form phosphatidylglycerol (PG). Last, cardiolipin synthase catalyzes the synthesis of cardiolipin by transferring a phosphatidyl group from a second CDP-diacylglycerol to PG. It requires a divalent metal cation cofactor.

References:
PMID 15057822, PMID 22673903, PMID 15489334, PMID 15632090